Lysine degradation in Vibrio parahaemolyticus BB22OP
Subsystem of Path2Models BMID000000142183, a genome-scale metabolic model of Vibrio parahaemolyticus BB22OP. It holds 7 reactions and 9 genes.
The model assigns no subsystems; reactions are grouped by the KEGG pathway of their KEGG reaction, so a group may be only a fragment of its pathway. Arrows are two-way because the pipeline did not curate directions.

1. (S)-3-Hydroxybutanoyl-CoA hydro-lyase, EC 4.2.1.-, 4.2.1.116, 4.2.1.17, 4.2.1.55
   H2O + crotonoyl-CoA(4-) ⇌ (S)-3-hydroxybutanoyl-CoA(4-)  (intracellular)
   Genes: VPBB_0029 or VPBB_2026

2. (S)-3-Hydroxybutanoyl-CoA:NAD+ oxidoreductase, EC 1.1.1.157, 1.1.1.211, 1.1.1.35
   H(+) + NADH(2-) + acetoacetyl-CoA(4-) ⇌ (S)-3-hydroxybutanoyl-CoA(4-) + NAD(+)  (intracellular)
   Genes: VPBB_0029 or VPBB_2026

3. 4-Trimethylammoniobutanal:NAD+ 1-oxidoreductase, EC 1.2.1.3, 1.2.1.47
   H2O + NAD(+) + 4-trimethylammoniobutanal ⇌ 2 H(+) + NADH(2-) + 4-(trimethylammonio)butanoate  (intracellular)
   Genes: VPBB_1562

4. Butanoyl-CoA:(acceptor) 2,3-oxidoreductase, EC 1.3.1.44, 1.3.8.1, 1.3.99.2
   H(+) + NADH(2-) + crotonoyl-CoA(4-) ⇌ butanoyl-CoA + NAD(+)  (intracellular)
   Genes: VPBB_2105

5. Acetyl-CoA:acetyl-CoA C-acetyltransferase, EC 2.3.1.16, 2.3.1.9
   CoA + acetoacetyl-CoA(4-) ⇌ 2 acetyl-CoA(4-)  (intracellular)
   Genes: VPBB_A0566 or VPBB_A1026 or VPBB_A1104

6. 2-Oxoadipate:lipoamde 2-oxidoreductase(decarboxylating and acceptor-succinylating), EC 1.2.4.2
   2 H(+) + 2-oxoadipate(2-) + Enzyme N6-(lipoyl)lysine ⇌ CO(2) + [Dihydrolipoyllysine-residue succinyltransferase] S-glutaryldihydrolipoyllysine  (intracellular)
   Genes: VPBB_0804

7. Glutaryl-CoA:dihydrolipoamide S-succinyltransferase, EC 2.3.1.61
   dihydrolipoylprotein + glutaryl-CoA(5-) ⇌ CoA + [Dihydrolipoyllysine-residue succinyltransferase] S-glutaryldihydrolipoyllysine  (intracellular)
   Genes: VPBB_0805